One subsystem of Path2Models BMID000000140750, a genome-scale metabolic model of Methanosalsum zhilinae (strain DSM 4017 / NBRC 107636 / OCM 62 / WeN5): 3 reactions and 5 genes.
The model assigns no subsystems; reactions are grouped by the KEGG pathway of their KEGG reaction, so a group may be only a fragment of its pathway. Arrows are two-way because the pipeline did not curate directions.

reaction | equation | compartment | EC | gene rule | PMID
O-Phospho-4-hydroxy-L-threonine phospho-lyase (adding water) | H2O + 4-(phosphonooxy)-L-threonine <-> 4-hydroxy-L-threonine + phosphate | intracellular | 4.2.3.1 | thrC [Mzhil_0843] | -
Pyridoxamine-5'-phosphate:oxygen oxidoreductase (deaminating) | H2O + pyridoxamine 5'-phosphate(1-) + dioxygen <-> NH4(+) + pyridoxal 5'-phosphate + hydrogen peroxide | intracellular | 1.4.3.5 | MetaCyc_GHPZ_1602_MONOMER or MetaCyc_GHPZ_1682_MONOMER | -
Pyridoxal 5-phosphate synthase | H(+) + pyridoxal 5'-phosphate + 3 H2O + L-glutamate + phosphate <-> D-ribulose 5-phosphate(2-) + L-glutamine zwitterion + D-glyceraldehyde 3-phosphate | intracellular | 4.3.3.6 | pdxT [Mzhil_1252] or pdxS [Mzhil_1251] | -

Subsystem: Vitamin B6 metabolism